Pantothenate and CoA biosynthesis in Francisella tularensis subsp. holarctica
Subsystem of 119857.297 (emmamglass/PATHGENN), a genome-scale metabolic model of Francisella tularensis subsp. holarctica. It holds 13 reactions and 12 genes.
The model file names no subsystems; reactions are grouped by the subsystem or pathway that their identifiers have in BiGG, VMH, KEGG or MetaCyc, so a group may be only a fragment of its pathway.
Gene identifiers with a prefix, such as ftl:FTL_1665, appear to be sequence matches in KEGG and can belong to other species.

reaction | equation | compartment | EC | gene rule | PMID
ATP:pantothenate 4'-phosphotransferase | Pantetheine + ATP <-> Phosphopantetheine + ADP + H+ | cytosol | 2.7.1.33, 2.7.1.34 | ftl:FTL_1665 or ftu:FTT_1392 | -
Pantetheine-Phosphate Adenylyltransferase | ATP + Phosphopantetheine -> Dephospho-CoA + PPi | cytosol | 2.7.7.3 | ftu:FTT_0581 | -
Dephospho-Coa Kinase | ATP + Dephospho-CoA -> ADP + CoA + H+ | cytosol | 2.7.1.24 | ftl:FTL_0307 | -
ATP:pantothenate 4'-phosphotransferase | N-Pantothenoylcysteine + ATP <-> ADP + H+ + (R)-4'-Phosphopantothenoyl-L-cysteine | cytosol | 2.7.1.33 | ftl:FTL_1665 or ftu:FTT_1392 | -
N-[(R)-4'-Phosphopantothenoyl]-L-cysteine carboxy-lyase | (R)-4'-Phosphopantothenoyl-L-cysteine + H+ -> Phosphopantetheine + CO2 | cytosol | 4.1.1.36 | ftl:FTL_0808 | -
CoA:apo-[acyl-carrier-protein] pantetheinephosphotransferase | apo-ACP + CoA <-> Adenosine 3-5-bisphosphate + ACP | cytosol | 2.7.8.-, 2.7.8.7 | ftl:FTL_1864 | -
Acetolactate Synthase | 2 Pyruvate + H+ -> CO2 + ALCTT | cytosol | 2.2.1.6 | ftv:CH67_1250 or ftu:FTT_0642 or ftn:FTN_1042 | -
2,3-Dihydroxy-3-Methylbutanoate:Nadp+ Oxidoreductase (Isomerizing) | ALCTT + NADPH + H+ <-> 2,3-Dihydroxy-isovalerate + NADP | cytosol | 1.1.1.86 | ftl:FTL_0916 | -
2,3-Dihydroxy-3-methylbutanoate hydro-lyase | 2,3-Dihydroxy-isovalerate -> H2O + 3-Methyl-2-oxobutanoate | cytosol | 4.2.1.9 | ftw:FTW_1090 | -
3-CH3-2-OXOBUTANOATE-OH-CH3-XFER-RXN | H2O + 3-Methyl-2-oxobutanoate + 5-10-Methylenetetrahydrofolate <-> 2-Dehydropantoate + Tetrahydrofolate | cytosol | 2.1.2.11 | fta:FTA_0709 | -
ATP:pantothenate 4-phosphotransferase | PAN [extracellular] + H2O [cytosol] + ATP [cytosol] -> ADP [cytosol] + Phosphate [cytosol] + H+ [cytosol] + PAN [cytosol] | several | - | - | -
ATP:pantothenate 4'-phosphotransferase | PAN + ATP <-> ADP + H+ + 4-phosphopantothenate | cytosol | 2.7.1.33 | ftl:FTL_1665 or ftu:FTT_1392 | -
(R)-4'-Phosphopantothenate:L-Cysteine Ligase | 4-phosphopantothenate + CTP + L-Cysteine -> PPi + CMP + 2 H+ + (R)-4'-Phosphopantothenoyl-L-cysteine | cytosol | 6.3.2.5 | ftl:FTL_0808 | -